One subsystem of 16bestgem Phytophthora infestans, a genome-scale metabolic model of Phytophthora infestans: 4 reactions and 12 genes.

1. 5-Methylthio-5-deoxy-D-ribose-1-phosphate ketol-isomerase
   S-methyl-5-thio-α-D-ribose 1-phosphate <=> S-methyl-5-thio-D-ribulose 1-phosphate  (cytosol)
   Genes: (PITG_00577T0) or (PITG_14216T0)

2. S-Methyl-5-thio-D-ribulose-1-phosphate hydro-lyase
   S-methyl-5-thio-D-ribulose 1-phosphate => 5-(methylsulfanyl)-2,3-dioxopentyl 1-phosphate + H2O  (cytosol)
   Genes: PITG_16113T0

3. 1,2-dihydroxy-5-(methylthio)pent-1-en-3-one:oxygen oxidoreductase
   1,2-dihydroxy-5-(methylsulfanyl)pent-1-en-3-one + dioxygen => H+ + 4-(methylsulfanyl)-2-oxobutanoate + formate  (cytosol)
   Genes: (PITG_16113T0) or (PITG_14727T0 and PITG_06358T0 and PITG_03473T0 and PITG_03472T0 and PITG_05079T0 and PITG_06428T0)

4. 2-Oxoglutaramate amidohydrolase
   2-oxoglutaramate + H2O => ammonium + 2-oxoglutarate  (cytosol)
   Genes: (PITG_08626T0) or (PITG_05539T0) or (PITG_13371T0)

Subsystem: S-methyl-5-thio-alpha-D-ribose 1-phosphate degradation I